AGORA2 Staphylococcus aureus M1095: Phenylalanine metabolism
Organism: Staphylococcus aureus M1095
11 reactions and 11 genes.

1. 3-deoxy-D-arabino-heptulosonate 7-phosphate synthetase, EC 4.1.2.15
   D-Erythrose 4-phosphate + Water + Phosphoenolpyruvate -> 2-Dehydro-3-deoxy-D-arabino-heptonate 7-phosphate + hydrogenphosphate  (cytosol)
   Genes: unknown genes and U5Q_RS13165
   MetaNetX MNXR1486

2. 3-dehydroquinate synthase, EC 4.2.3.4
   2-Dehydro-3-deoxy-D-arabino-heptonate 7-phosphate -> 3-Dehydroquinate + hydrogenphosphate  (cytosol)
   Genes: U5Q_RS11505
   MetaNetX MNXR1594

3. 3-dehydroquinate dehydratase, irreversible, EC 4.2.1.10
   3-Dehydroquinate -> 3-Dehydroshikimate + Water  (cytosol)
   Genes: U5Q_RS08060
   MetaNetX MNXR55233

4. shikimate dehydrogenase, EC 1.1.1.25
   3-Dehydroshikimate + proton + Nicotinamide adenine dinucleotide phosphate - reduced <-> Nicotinamide adenine dinucleotide phosphate + Shikimate  (cytosol)
   Genes: U5Q_RS12455
   MetaNetX MNXR55917

5. shikimate kinase, EC 2.7.1.71
   ATP + Shikimate -> ADP + proton + Shikimate 5-phosphate  (cytosol)
   Genes: 1158468.3.1525_1.peg
   MetaNetX MNXR4842

6. 3-phosphoshikimate 1-carboxyvinyltransferase, EC 2.5.1.19
   Phosphoenolpyruvate + Shikimate 5-phosphate <-> 5-O-(1-Carboxyvinyl)-3-phosphoshikimate + hydrogenphosphate  (cytosol)
   Genes: 1158468.3.1388_6.peg
   MetaNetX MNXR4464

7. chorismate synthase, EC 4.2.3.5
   5-O-(1-Carboxyvinyl)-3-phosphoshikimate -> chorismate + hydrogenphosphate  (cytosol)
   Genes: 1158468.3.1390.peg
   MetaNetX MNXR1160

8. chorismate mutase, EC 5.4.99.5
   chorismate -> Prephenate  (cytosol)
   Genes: 1158468.3.1726_10.peg
   MetaNetX MNXR1159

9. L-arogenate:2-oxoglutarate aminotransferase, EC 2.6.1.57
   L-Arogenate + Oxaloacetate <-> L-aspartate + Prephenate  (cytosol)
   Genes: 1158468.3.1927_21.peg or 1158468.3.610_17.peg
   MetaNetX MNXR8691

10. prephenate dehydratase, EC 4.2.1.51
   proton + Prephenate -> Carbon dioxide + Water + keto-phenylpyruvate  (cytosol)
   Genes: 1158468.3.1906_13.peg
   MetaNetX MNXR4404

11. Phenylalanine Transaminase, EC 2.6.1.1, 2.6.1.42, 2.6.1.5, 2.6.1.57, 2.6.1.58, 2.6.1.9
   2-Oxoglutarate + L-phenylalanine <-> L-glutamate + keto-phenylpyruvate  (cytosol)
   Genes: 1158468.3.1927_21.peg or 1158468.3.610_17.peg
   Rhea 25155; KEGG R00694; MetaNetX MNXR102631